Pathway: Metabolic pathways - Cololabis saira (Pacific saury) (part 8 of 13)
KEGG pathway csai01100
Organism: Cololabis saira (Pacific saury) (Eukaryotes > Animals > Fishes > other Teleostei)
Derived from the reference map by orthology, which does not show that the pathway is active here.

## Further reactions
* Phosphoenolpyruvate <=> Pyruvate. Nucleoside triphosphate + Pyruvate <=> NDP + Phosphoenolpyruvate (R02320, EC 2.7.1.40). Catalysed by pyruvate kinase: pklr, pkmb, pkma.
* Oxaloacetate <=> L-Aspartate. L-Aspartate + H2O + Oxygen <=> Oxaloacetate + Ammonia + Hydrogen peroxide (R00357, EC 1.4.3.2). Catalysed by L-amino-acid oxidase: 133420292, 133420404, 133420938, 133420939, il4i1.
* 2-Oxoglutarate <=> Succinyl-CoA. 2-Oxoglutarate + CoA + NAD+ <=> Succinyl-CoA + CO2 + NADH + H+ (R08549, EC 1.2.1.105). Catalysed by 2-oxoglutarate dehydrogenase E1 component: 133450773, 133455139, ogdhl; dihydrolipoyl dehydrogenase: dldh; 2-oxoglutarate dehydrogenase E2 component (dihydrolipoamide succinyltransferase): dlst, 133464479.
* D-Glutamate <=> D-Glutamine. D-Glutamine + H2O <=> D-Glutamate + Ammonia (R01579, EC 3.5.1.2). Catalysed by glutaminase: glsa, glsb, gls2b, 133456808.
* D-Glutamate <=> 5-Oxo-D-proline. D-Glutamate <=> 5-Oxo-D-proline + H2O (R01583, EC 4.2.1.48). Catalysed by D-glutamate cyclase: dglucy (133462528).
* trans,trans-Farnesyl diphosphate <=> Squalene. 2 trans,trans-Farnesyl diphosphate + NADPH + H+ <=> Squalene + 2 Diphosphate + NADP+ (R06223, EC 2.5.1.21). Catalysed by farnesyl-diphosphate farnesyltransferase: fdft1.
* Lanosterol <=> 4,4-Dimethyl-5alpha-cholesta-8,14,24-trien-3beta-ol. Lanosterol + 6 Reduced ferredoxin + 6 H+ + 3 Oxygen <=> 4,4-Dimethyl-5alpha-cholesta-8,14,24-trien-3beta-ol + Formate + 6 Oxidized ferredoxin + 4 H2O (R12323, EC 1.14.15.36). Catalysed by sterol 14alpha-demethylase: cyp51a1.
* Zymosterol <=> 5alpha-Cholesta-7,24-dien-3beta-ol (R04804, EC 5.3.3.5). Catalysed by cholestenol Delta-isomerase: ebp.
* Desmosterol <=> Cholesterol. Cholesterol + NADP+ <=> Desmosterol + H+ + NADPH (R01457, EC 1.3.1.72). Catalysed by Delta24-sterol reductase: dhcr24.
* 7-Dehydrodesmosterol <=> 7-Dehydrocholesterol. 7-Dehydrodesmosterol + NADPH + H+ <=> 7-Dehydrocholesterol + NADP+ (R07507, EC 1.3.1.72). Catalysed by Delta24-sterol reductase: dhcr24.
* Lathosterol <=> 5alpha-Cholesta-7,24-dien-3beta-ol. Lathosterol + NADP+ <=> 5alpha-Cholesta-7,24-dien-3beta-ol + NADPH + H+ (R05703, EC 1.3.1.72). Catalysed by Delta24-sterol reductase: dhcr24.
* 2-Methylpropanoyl-CoA <=> 2-Methylprop-2-enoyl-CoA. 2-Methylpropanoyl-CoA + Acceptor <=> 2-Methylprop-2-enoyl-CoA + Reduced acceptor (R02661, EC 1.3.8.1, 1.3.8.5, 1.3.8.7, 1.3.99.-). Catalysed by butyryl-CoA dehydrogenase: acads; acyl-CoA dehydrogenase: acadm; short-chain 2-methylacyl-CoA dehydrogenase: acadsb; isobutyryl-CoA dehydrogenase: acad8 (133441849).
* 2-Methylprop-2-enoyl-CoA <=> (S)-3-Hydroxyisobutyryl-CoA. 2-Methylprop-2-enoyl-CoA + H2O <=> (S)-3-Hydroxyisobutyryl-CoA (R04224, EC 4.2.1.17). Catalysed by enoyl-CoA hydratase: echs1; enoyl-CoA hydratase / 3-hydroxyacyl-CoA dehydrogenase / 3,2-trans-enoyl-CoA isomerase: ehhadh; enoyl-CoA hydratase / long-chain 3-hydroxyacyl-CoA dehydrogenase: hadhab.
* (S)-3-Hydroxyisobutyryl-CoA <=> (S)-3-Hydroxyisobutyrate. (S)-3-Hydroxyisobutyryl-CoA + H2O <=> CoA + (S)-3-Hydroxyisobutyrate (R05064, EC 3.1.2.4). Catalysed by 3-hydroxyisobutyryl-CoA hydrolase: hibch.
* (S)-3-Hydroxyisobutyrate <=> (S)-Methylmalonate semialdehyde. (S)-3-Hydroxyisobutyrate + NAD+ <=> (S)-Methylmalonate semialdehyde + NADH + H+ (R05066, EC 1.1.1.31). Catalysed by 3-hydroxyisobutyrate dehydrogenase: hibadhb (133440973), hibadha (133461634).
* (S)-Methylmalonate semialdehyde <=> Propanoyl-CoA. (S)-Methylmalonate semialdehyde + CoA + NAD+ <=> Propanoyl-CoA + CO2 + NADH + H+ (R00935, EC 1.2.1.27). Catalysed by malonate-semialdehyde dehydrogenase (acetylating) / methylmalonate-semialdehyde dehydrogenase: aldh6a1, 133464697.
* (S)-Methylmalonate semialdehyde <=> Methylmalonate. (S)-Methylmalonate semialdehyde + NAD+ + H2O <=> Methylmalonate + NADH + H+ (R03869, EC 1.2.1.3). Catalysed by aldehyde dehydrogenase (NAD+): 133424587, 133424906, 133442209, aldh3a2b; aldehyde dehydrogenase family 9 member A1: aldh9a1b, 133457960; aldehyde dehydrogenase family 7 member A1: 133457811, 133458463.
* (S)-Methylmalonate semialdehyde <=> Methylmalonate. Methylmalonate + Hydrogen peroxide <=> (S)-Methylmalonate semialdehyde + Oxygen + H2O (R03871, EC 1.2.3.1). Catalysed by aldehyde oxidase: aox6.
* (S)-Methylmalonate semialdehyde <=> L-3-Aminoisobutanoate. L-3-Aminoisobutanoate + 2-Oxoglutarate <=> (S)-Methylmalonate semialdehyde + L-Glutamate (R04188, EC 2.6.1.22). Catalysed by 4-aminobutyrate aminotransferase / (S)-3-amino-2-methylpropionate transaminase: abat.
* 2-Methylpropanoyl-CoA <=> [Dihydrolipoyllysine-residue (2-methylpropanoyl)transferase] S-(2-methylpropanoyl)dihydrolipoyllysine. 2-Methylpropanoyl-CoA + Enzyme N6-(dihydrolipoyl)lysine <=> CoA + [Dihydrolipoyllysine-residue (2-methylpropanoyl)transferase] S-(2-methylpropanoyl)dihydrolipoyllysine (R02662, EC 2.3.1.168). Catalysed by 2-oxoisovalerate dehydrogenase E2 component (dihydrolipoyl transacylase): dbt.
* (9Z,12Z,15Z)-Octadecatrienoic acid <=> Phosphatidylcholine. Phosphatidylcholine + H2O <=> 1-Acyl-sn-glycero-3-phosphocholine + (9Z,12Z,15Z)-Octadecatrienoic acid (R07859, EC 3.1.1.4). Catalysed by secretory phospholipase A2: pla2g10 (133422082), pla2g12a (133440392), proca1 (133442415), pla2g1b (133450909), 133450914, 133451254, 133453754, 133454741, pla2g3 (133455105), pla2g12b (133463746); phospholipase B1, membrane-associated: 133462545, 133464791, si:dkey-177p2.18 (133464862); cytosolic phospholipase A2: pla2g4ab (133458632); calcium-independent phospholipase A2: pla2g6 (133442461); HRAS-like suppressor 3: 133440317, 133442161, 133444524, 133447026, 133451348, 133452671.
* Phosphatidylcholine <=> Phosphatidate. Phosphatidylcholine + H2O <=> Phosphatidate + Choline (R01310, EC 3.1.4.4). Catalysed by phospholipase D1/2: pld1b (133423458), pld2 (133459677), pld1a (133462804); phospholipase D3/4: pld3 (133441990), pld7 (133447261), 133462276.
* Phosphatidylcholine <=> Phosphatidylserine. Phosphatidylcholine + L-Serine <=> Phosphatidylserine + Choline (R07377). Catalysed by phosphatidylserine synthase 1: ptdss1a (133430198), ptdss1b (133461074).
* (9Z,12Z,15Z)-Octadecatrienoic acid <=> Phosphatidylcholine. Phosphatidylcholine + H2O <=> 2-Acyl-sn-glycero-3-phosphocholine + (9Z,12Z,15Z)-Octadecatrienoic acid (R07860, EC 3.1.1.32). Catalysed by HRAS-like suppressor 3: 133440317, 133442161, 133444524, 133447026, 133451348, 133452671.
* Phenylpyruvate <=> 2-Hydroxyphenylacetate. Phenylpyruvate + Oxygen <=> 2-Hydroxyphenylacetate + CO2 (R01372, EC 1.13.11.27). Catalysed by 4-hydroxyphenylpyruvate dioxygenase: hpdb, hpda.
* Phenylpyruvate <=> 2-Hydroxy-3-phenylpropenoate (R01378, EC 5.3.2.1). Catalysed by phenylpyruvate tautomerase: mif (133447579).
* L-Phenylalanine <=> Phenylpyruvate. L-Phenylalanine + H2O + Oxygen <=> Phenylpyruvate + Ammonia + Hydrogen peroxide (R00689, EC 1.4.3.2). Catalysed by L-amino-acid oxidase: 133420292, 133420404, 133420938, 133420939, il4i1.
* Phenylacetic acid <=> Phenylacetaldehyde. Phenylacetaldehyde + NAD+ + H2O <=> Phenylacetic acid + NADH + H+ (R02536, EC 1.2.1.5). Catalysed by aldehyde dehydrogenase (NAD(P)+): aldh3b1, aldh3b4.
* Phenylacetic acid <=> Phenylacetaldehyde. Phenylacetaldehyde + NADP+ + H2O <=> Phenylacetic acid + NADPH + H+ (R02537, EC 1.2.1.5). Catalysed by aldehyde dehydrogenase (NAD(P)+): aldh3b1, aldh3b4.
* 3-Fumarylpyruvate <=> Fumarate + Pyruvate. 3-Fumarylpyruvate + H2O <=> Fumarate + Pyruvate (R01085, EC 3.7.1.5). Catalysed by acylpyruvate hydrolase: fahd1 (133421479).
* Gentisate aldehyde <=> 2,5-Dihydroxybenzoate. 2,5-Dihydroxybenzoate + Hydrogen peroxide <=> Gentisate aldehyde + Oxygen + H2O (R02657, EC 1.2.3.1). Catalysed by aldehyde oxidase: aox6.
* L-Phenylalanine <=> Phenethylamine. L-Phenylalanine <=> Phenethylamine + CO2 (R00699, EC 4.1.1.28). Catalysed by aromatic-L-amino-acid/L-tryptophan decarboxylase: ddc.
* L-Phenylalanine <=> L-Tyrosine. Tetrahydrobiopterin + L-Phenylalanine + Oxygen <=> Dihydrobiopterin + L-Tyrosine + H2O (R01795, EC 1.14.16.1). Catalysed by phenylalanine-4-hydroxylase: pah (133423968).
* L-Tyrosine + 3,4-Dihydroxy-L-phenylalanine <=> Dopaquinone. 3,4-Dihydroxy-L-phenylalanine + L-Tyrosine + Oxygen <=> Dopaquinone + 3,4-Dihydroxy-L-phenylalanine + H2O (R02078, EC 1.14.18.1). Catalysed by tyrosinase: tyr, 133459415.
* 3-(4-Hydroxyphenyl)pyruvate <=> 2-Hydroxy-3-(4-hydroxyphenyl)propenoate (R03342, EC 5.3.2.1). Catalysed by phenylpyruvate tautomerase: mif.
* 4-Hydroxyphenylacetaldehyde <=> 4-Hydroxyphenylacetate. 4-Hydroxyphenylacetaldehyde + NAD+ + H2O <=> 4-Hydroxyphenylacetate + NADH + H+ (R02695, EC 1.2.1.5). Catalysed by aldehyde dehydrogenase (NAD(P)+): aldh3b1, aldh3b4.
* 4-Hydroxyphenylacetaldehyde <=> 4-Hydroxyphenylacetate. 4-Hydroxyphenylacetaldehyde + NADP+ + H2O <=> 4-Hydroxyphenylacetate + NADPH + H+ (R02697, EC 1.2.1.5). Catalysed by aldehyde dehydrogenase (NAD(P)+): aldh3b1, aldh3b4.
* Mandelonitrile <=> Prunasin. Prunasin + H2O <=> Mandelonitrile + D-Glucose (R02558, EC 3.2.1.21). Catalysed by beta-glucosidase: gba3 (133420567).
* Prunasin <=> Amygdalin. Prunasin + D-Glucose <=> Amygdalin + H2O (R02985, EC 3.2.1.21). Catalysed by beta-glucosidase: gba3.
* Quercetin <=> Isoquercitrin. Isoquercitrin + H2O <=> Quercetin + beta-D-Glucose (R13065, EC 3.2.1.21). Catalysed by beta-glucosidase: gba3.
* 4-Coumaryl alcohol <=> p-Hydroxyphenyl lignin (R04007, EC 1.11.1.7). Catalysed by peroxiredoxin 6: 133453065, prdx6 (133458201).
* Coniferyl alcohol <=> Guaiacyl lignin (R02596, EC 1.11.1.7). Catalysed by peroxiredoxin 6: 133453065, prdx6.
* Sinapyl alcohol <=> Syringyl lignin (R03919, EC 1.11.1.7). Catalysed by peroxiredoxin 6: 133453065, prdx6.
* cis-Aconitate <=> Itaconate. cis-Aconitate <=> Itaconate + CO2 (R02243, EC 4.1.1.6). Catalysed by aconitate decarboxylase: acod1 (133446578), irg1l (133447534).
* Citrate <=> beta-Citryl-L-glutamate. ATP + Citrate + L-Glutamate <=> ADP + Orthophosphate + beta-Citryl-L-glutamate (R10677, EC 6.3.1.17). Catalysed by beta-citrylglutamate/N-acetylaspartylglutamate synthase: rimkla (133457317).
* 3-Phospho-D-glyceroyl phosphate <=> 2,3-Bisphospho-D-glycerate (R01662, EC 5.4.2.4). Catalysed by bisphosphoglycerate/phosphoglycerate mutase: bpgm.
* 2,3-Bisphospho-D-glycerate <=> 3-Phospho-D-glycerate. 2,3-Bisphospho-D-glycerate + Protein histidine <=> 3-Phospho-D-glycerate + Protein N(tau)-phospho-L-histidine (R01516, EC 5.4.2.11). Catalysed by bisphosphoglycerate/phosphoglycerate mutase: bpgm.
* 2,3-Bisphospho-D-glycerate <=> 2-Phospho-D-glycerate. 2,3-Bisphospho-D-glycerate + H2O <=> 2-Phospho-D-glycerate + Orthophosphate (R09532, EC 3.1.3.80). Catalysed by multiple inositol-polyphosphate phosphatase / 2,3-bisphosphoglycerate 3-phosphatase: minpp1b (133418997), 133464046.
* D-Ribulose 5-phosphate <=> D-Ribulose. ATP + D-Ribulose <=> ADP + D-Ribulose 5-phosphate (R01526, EC 2.7.1.47). Catalysed by D-ribulokinase: fggy (133453064).
* GTP <=> GMP. GTP + H2O <=> GMP + Diphosphate (R00426, EC 3.6.1.9). Catalysed by ectonucleotide pyrophosphatase/phosphodiesterase family member 1/3: enpp1, 133460710.
* GMP <=> GDP. GDP + H2O <=> GMP + Orthophosphate (R00328, EC 3.6.1.5, 3.6.1.6). Catalysed by apyrase: entpd1, entpd3; ectonucleoside triphosphate diphosphohydrolase 5/6: entpd5b (133418701), 133462870, entpd6 (133463314); soluble calcium-activated nucleotidase 1: cant1a (133421495), cant1b (133444726); ectonucleoside triphosphate diphosphohydrolase 4: entpd4 (133450361).
* GDP <=> GTP. GTP + H2O <=> GDP + Orthophosphate (R00335, EC 3.6.1.5). Catalysed by apyrase: entpd1, entpd3.
* Guanosine 3'-diphosphate 5'-triphosphate <=> Guanosine 3',5'-bis(diphosphate). Guanosine 3'-diphosphate 5'-triphosphate + H2O <=> Guanosine 3',5'-bis(diphosphate) + Orthophosphate (R03409, EC 3.6.1.11). Catalysed by exopolyphosphatase: prune1 (133440549).
* Guanosine 3',5'-bis(diphosphate) <=> GDP. Guanosine 3',5'-bis(diphosphate) + H2O <=> GDP + Diphosphate (R00336, EC 3.1.7.2). Catalysed by guanosine-3',5'-bis(diphosphate) 3'-pyrophosphohydrolase: hddc3 (133419664).
* GDP <=> GTP. GTP + Pyruvate <=> GDP + Phosphoenolpyruvate (R00430, EC 2.7.1.40). Catalysed by pyruvate kinase: pklr, pkmb, pkma.
* GTP <=> 3',5'-Cyclic GMP. GTP <=> 3',5'-Cyclic GMP + Diphosphate (R00434, EC 4.6.1.1, 4.6.1.2). Catalysed by adenylate cyclase 1: adcy1a (133452758); adenylate cyclase 2: adcy2a (133426855), adcy2b (133460481); adenylate cyclase 3: 133424414, 133440842, 133464410; adenylate cyclase 5: adcy5 (133445743); adenylate cyclase 6: 133456804; adenylate cyclase 7: adcy7 (133463928); adenylate cyclase 8: adcy8 (133452395), si:dkey-206f10.1 (133464639); adenylate cyclase 9: 133421617, adcy9a (133443967); guanylate cyclase soluble subunit alpha: gucy1a1 (133432922), gucy1a2 (133441692); guanylate cyclase soluble subunit beta: gucy1b1 (133433183); heat-stable enterotoxin receptor: gucy2cb (133419697), gucy2ca (133421390); guanylate cyclase 2D/E: 133447328; guanylate cyclase 2F: gc2 (133420109), gucy2f (133441520); atrial natriuretic peptide receptor 1: 133440489, npr1a (133461223); atrial natriuretic peptide receptor 2: 133420942, npr2 (133455440); guanylate cyclase 2G: gucy2g (133419090).
* 3',5'-Cyclic GMP <=> GMP. 3',5'-Cyclic GMP + H2O <=> GMP (R01234, EC 3.1.4.17, 3.1.4.35). Catalysed by rod cGMP-specific 3',5'-cyclic phosphodiesterase subunit alpha: pde6a (133446734); cGMP-inhibited 3',5'-cyclic phosphodiesterase B: pde3b (133461771); dual 3',5'-cyclic-AMP and -GMP phosphodiesterase 11: pde11al (133440610), pde11a (133446433); calcium/calmodulin-dependent 3',5'-cyclic nucleotide phosphodiesterase: pde1a (133446357), 133448300, 133451748, pde1cb (133452849); rod cGMP-specific 3',5'-cyclic phosphodiesterase subunit beta: 133455303; cone cGMP-specific 3',5'-cyclic phosphodiesterase subunit alpha': pde6c (133418904); retinal rod rhodopsin-sensitive cGMP 3',5'-cyclic phosphodiesterase subunit delta: pde6d (133457990); retinal cone rhodopsin-sensitive cGMP 3',5'-cyclic phosphodiesterase subunit gamma: 133418498; high affinity cGMP-specific 3',5'-cyclic phosphodiesterase 9: pde9ac (133441743); cGMP-dependent 3',5'-cyclic phosphodiesterase: pde2a (133441667); cAMP and cAMP-inhibited cGMP 3',5'-cyclic phosphodiesterase 10: pde10a (133464052).
* Guanine <=> GMP. GMP + Diphosphate <=> Guanine + 5-Phospho-alpha-D-ribose 1-diphosphate (R01229, EC 2.4.2.8). Catalysed by hypoxanthine phosphoribosyltransferase: hprt1l (133444772), hprt1 (133447239).
* Xanthine <=> Xanthosine 5'-phosphate. Xanthosine 5'-phosphate + Diphosphate <=> Xanthine + 5-Phospho-alpha-D-ribose 1-diphosphate (R02142, EC 2.4.2.8). Catalysed by hypoxanthine phosphoribosyltransferase: hprt1l, hprt1.
* Xanthosine 5'-phosphate <=> Xanthosine. Xanthosine 5'-phosphate + H2O <=> Xanthosine + Orthophosphate (R02719, EC 3.1.3.5). Catalysed by 5'-nucleotidase: nt5c1aa, 133462460.
* Xanthosine <=> Xanthine. Xanthosine + Orthophosphate <=> Xanthine + alpha-D-Ribose 1-phosphate (R02297, EC 2.4.2.1). Catalysed by purine-nucleoside phosphorylase: pnp5a, pnp4b, pnp6, pnp4a, 133452524.
* 1,7-Dimethylxanthine <=> 1,7-Dimethyluric acid. 1,7-Dimethylxanthine + Oxygen + H2O <=> 1,7-Dimethyluric acid + Hydrogen peroxide (R07977, EC 1.17.3.2). Catalysed by xanthine dehydrogenase/oxidase: xdh.
* dGTP <=> dGMP. dGTP + H2O <=> dGMP + Diphosphate (R01855, EC 3.6.1.-). Catalysed by XTP/dITP diphosphohydrolase: itpa (133457768).
* Deoxyguanosine <=> dGMP. ATP + Deoxyguanosine <=> ADP + dGMP (R01967, EC 2.7.1.113). Catalysed by deoxyguanosine kinase: dguok (133450504).
* Deoxyguanosine <=> dGMP. dGMP + H2O <=> Deoxyguanosine + Orthophosphate (R01968, EC 3.1.3.5, 3.1.3.89). Catalysed by 5'-nucleotidase: nt5c1aa, 133462460; 5'-deoxynucleotidase: hddc2 (133418556).
* Deoxyguanosine <=> Guanine. Deoxyguanosine + Orthophosphate <=> Guanine + 2-Deoxy-D-ribose 1-phosphate (R01969, EC 2.4.2.1). Catalysed by purine-nucleoside phosphorylase: pnp5a, pnp4b, pnp6, pnp4a, 133452524.
* Dihydrofolate <=> Folate. Dihydrofolate + NAD+ <=> Folate + NADH + H+ (R02235, EC 1.5.1.3). Catalysed by dihydrofolate reductase: 133444006, zgc:153031, dhfr.
* Folate <=> Tetrahydrofolate. Tetrahydrofolate + 2 NAD+ <=> Folate + 2 NADH + 2 H+ (R00937, EC 1.5.1.3). Catalysed by dihydrofolate reductase: 133444006, zgc:153031, dhfr.
* Tetrahydrofolate <=> 10-Formyltetrahydrofolate. 10-Formyltetrahydrofolate + NADP+ + H2O <=> Tetrahydrofolate + CO2 + NADPH + H+ (R00941, EC 1.5.1.6). Catalysed by formyltetrahydrofolate dehydrogenase: aldh1l2 (133424331), aldh1l1 (133448957).
* 5,10-Methylenetetrahydrofolate <=> 5-Methyltetrahydrofolate. 5-Methyltetrahydrofolate + NADP+ <=> 5,10-Methylenetetrahydrofolate + NADPH + H+ (R01224, EC 1.5.1.53). Catalysed by methylenetetrahydrofolate reductase (NADPH): mthfr (133456301).
* Tetrahydrofolate <=> Folinic acid. Folinic acid + L-Glutamate <=> Tetrahydrofolate + N-Formyl-L-glutamate (R03189, EC 2.1.2.5). Catalysed by glutamate formiminotransferase / formiminotetrahydrofolate cyclodeaminase: 133424977, 133425281.
* Folinic acid <=> 5,10-Methenyltetrahydrofolate. ATP + Folinic acid + H+ <=> ADP + Orthophosphate + 5,10-Methenyltetrahydrofolate (R02301, EC 6.3.3.2). Catalysed by 5-formyltetrahydrofolate cyclo-ligase: mthfs (133419249).
* 5,10-Methenyltetrahydrofolate <=> 5-Formiminotetrahydrofolate. 5-Formiminotetrahydrofolate + H+ <=> 5,10-Methenyltetrahydrofolate + Ammonia (R02302, EC 4.3.1.4). Catalysed by glutamate formiminotransferase / formiminotetrahydrofolate cyclodeaminase: 133424977, 133425281.
* Tetrahydrofolate <=> 10-Formyltetrahydrofolate. L-Methionyl-tRNA + 10-Formyltetrahydrofolate <=> Tetrahydrofolate + N-Formylmethionyl-tRNA (R03940, EC 2.1.2.9). Catalysed by methionyl-tRNA formyltransferase: mtfmt (133456961).
* Tetrahydrofolate <=> 5,10-Methenyltetrahydrofolate. 5'-Phosphoribosylglycinamide + 5,10-Methenyltetrahydrofolate + H2O <=> 5'-Phosphoribosyl-N-formylglycinamide + Tetrahydrofolate (R04326, EC 2.1.2.2). Catalysed by phosphoribosylamine--glycine ligase / phosphoribosylglycinamide formyltransferase / phosphoribosylformylglycinamidine cyclo-ligase: gart.
* Folate <=> Tetrahydrofolate. Tetrahydrofolate + 2 NADP+ <=> Folate + 2 NADPH + 2 H+ (R00940, EC 1.5.1.3). Catalysed by dihydrofolate reductase: 133444006, zgc:153031, dhfr.
* Dihydrofolate <=> Folate. Dihydrofolate + NADP+ <=> Folate + NADPH + H+ (R02236, EC 1.5.1.3). Catalysed by dihydrofolate reductase: 133444006, zgc:153031, dhfr.
* L-Methionine <=> 4-Methylthio-2-oxobutanoic acid. L-Methionine + H2O + Oxygen <=> 4-Methylthio-2-oxobutanoic acid + Ammonia + Hydrogen peroxide (R00648, EC 1.4.3.2). Catalysed by L-amino-acid oxidase: 133420292, 133420404, 133420938, 133420939, il4i1.
* Methanethiol <=> Hydrogen sulfide. Methanethiol + Oxygen + H2O <=> Hydrogen sulfide + Formaldehyde + Hydrogen peroxide (R01851, EC 1.8.3.4). Catalysed by methanethiol oxidase: selenbp1 (133440547).
* Thiosulfate <=> Sulfite. Thiosulfate + Cyanide ion <=> Sulfite + Thiocyanate (R01931, EC 2.8.1.1). Catalysed by thiosulfate/3-mercaptopyruvate sulfurtransferase: 133421562, 133421744, 133452294.
* ADP <=> AMP. ADP + H2O <=> AMP + Orthophosphate (R00122, EC 3.6.1.5). Catalysed by apyrase: entpd1, entpd3.
* AMP <=> Adenosine. ATP + Adenosine <=> ADP + AMP (R00185, EC 2.7.1.20). Catalysed by adenosine kinase: 133419190, adka (133463322).
* Adenosine <=> Adenine. Adenosine + Orthophosphate <=> Adenine + alpha-D-Ribose 1-phosphate (R01561, EC 2.4.2.1). Catalysed by purine-nucleoside phosphorylase: pnp5a, pnp4b, pnp6, pnp4a, 133452524; purine-nucleoside/S-methyl-5'-thioadenosine phosphorylase / adenosine deaminase: lacc1.
* AMP <=> Adenine. AMP + Diphosphate <=> Adenine + 5-Phospho-alpha-D-ribose 1-diphosphate (R00190, EC 2.4.2.7). Catalysed by adenine phosphoribosyltransferase: aprt (133463672).
* P1,P4-Bis(5'-adenosyl)tetraphosphate <=> ATP. P1,P4-Bis(5'-adenosyl)tetraphosphate + H2O <=> ATP + AMP (R00184, EC 3.6.1.17). Catalysed by bis(5'-nucleosidyl)-tetraphosphatase: nudt2 (133449500).
* ATP <=> AMP. ATP + H2O <=> AMP + Diphosphate (R00087, EC 3.6.1.9). Catalysed by ectonucleotide pyrophosphatase/phosphodiesterase family member 1/3: enpp1, 133460710.
* ATP <=> 3',5'-Cyclic AMP. ATP <=> 3',5'-Cyclic AMP + Diphosphate (R00089, EC 4.6.1.1). Catalysed by adenylate cyclase 1: adcy1a; adenylate cyclase 2: adcy2a, adcy2b; adenylate cyclase 3: 133424414, 133440842, 133464410; adenylate cyclase 5: adcy5; adenylate cyclase 6: 133456804; adenylate cyclase 7: adcy7; adenylate cyclase 8: adcy8, si:dkey-206f10.1; adenylate cyclase 9: 133421617, adcy9a.
* 3',5'-Cyclic AMP <=> AMP. 3',5'-Cyclic AMP + H2O <=> AMP (R00191, EC 3.1.4.17, 3.1.4.53). Catalysed by cAMP-specific phosphodiesterase 4: pde4a (133421455), pde4d (133450588), pde4ca (133452924), 133453084, 133453086, 133456077, pde4cb (133458553), pde4ba (133458625); cGMP-inhibited 3',5'-cyclic phosphodiesterase B: pde3b; dual 3',5'-cyclic-AMP and -GMP phosphodiesterase 11: pde11al, pde11a; calcium/calmodulin-dependent 3',5'-cyclic nucleotide phosphodiesterase: pde1a, 133448300, 133451748, pde1cb; cGMP-dependent 3',5'-cyclic phosphodiesterase: pde2a; high affinity cAMP-specific 3',5'-cyclic phosphodiesterase 7: pde7a (133423155), 133464382; high affinity cAMP-specific and IBMX-insensitive 3',5'-cyclic phosphodiesterase 8: pde8b (133455070), pde8a (133459973); cAMP and cAMP-inhibited cGMP 3',5'-cyclic phosphodiesterase 10: pde10a.
* dATP <=> dADP. dATP + Pyruvate <=> dADP + Phosphoenolpyruvate (R01138, EC 2.7.1.40). Catalysed by pyruvate kinase: pklr, pkmb, pkma.
* dADP <=> dAMP. ATP + dAMP <=> ADP + dADP (R01547, EC 2.7.4.3). Catalysed by adenylate kinase: 133418648, ak8, ak5, ak1, ak4, ak2, ak7b; adenylate kinase: ak6; adenylate/nucleoside-diphosphate kinase: ak9.
* dAMP <=> Deoxyadenosine. dAMP + H2O <=> Deoxyadenosine + Orthophosphate (R02088, EC 3.1.3.5, 3.1.3.89). Catalysed by 5'-nucleotidase: nt5c1aa, 133462460; 5'-deoxynucleotidase: hddc2.
* Deoxyadenosine <=> Deoxyinosine. Deoxyadenosine + H2O <=> Deoxyinosine + Ammonia (R02556, EC 3.5.4.4). Catalysed by adenosine deaminase: ada; adenosine deaminase CECR1: ada2a.
* Deoxyadenosine <=> Adenine. Deoxyadenosine + Orthophosphate <=> Adenine + 2-Deoxy-D-ribose 1-phosphate (R02557, EC 2.4.2.1). Catalysed by purine-nucleoside phosphorylase: pnp5a, pnp4b, pnp6, pnp4a, 133452524.
* Sulfite <=> Sulfate. Sulfite + Oxygen + H2O <=> Sulfate + Hydrogen peroxide (R00533, EC 1.8.3.1). Catalysed by sulfite oxidase: suox (133448709).
* Hydrogen sulfide <=> S-Sulfanylglutathione. Hydrogen sulfide + Glutathione + Quinone <=> S-Sulfanylglutathione + Hydroquinone (R11929, EC 1.8.5.8). Catalysed by eukaryotic sulfide quinone oxidoreductase: sqor (133444105).
* S-Sulfanylglutathione <=> Sulfite. S-Sulfanylglutathione + Oxygen + H2O <=> Glutathione + Sulfite (R08678, EC 1.13.11.18). Catalysed by sulfur dioxygenase: ethe1 (133437954).
* Cob(I)yrinate a,c diamide <=> Adenosyl cobyrinate a,c diamide. Cob(I)yrinate a,c diamide + ATP <=> Adenosyl cobyrinate a,c diamide + Triphosphate (R05220, EC 2.5.1.17). Catalysed by cob(I)alamin adenosyltransferase: mmab.
* 1-(5'-Phosphoribosyl)-5-amino-4-imidazolecarboxamide <=> 5-Amino-4-imidazolecarboxyamide. 1-(5'-Phosphoribosyl)-5-amino-4-imidazolecarboxamide + Diphosphate <=> 5-Amino-4-imidazolecarboxyamide + 5-Phospho-alpha-D-ribose 1-diphosphate (R04378, EC 2.4.2.7). Catalysed by adenine phosphoribosyltransferase: aprt.
* Hypoxanthine <=> Deoxyinosine. Deoxyinosine + Orthophosphate <=> Hypoxanthine + 2-Deoxy-D-ribose 1-phosphate (R02748, EC 2.4.2.1). Catalysed by purine-nucleoside phosphorylase: pnp5a, pnp4b, pnp6, pnp4a, 133452524.
* IMP <=> Hypoxanthine. IMP + Diphosphate <=> Hypoxanthine + 5-Phospho-alpha-D-ribose 1-diphosphate (R01132, EC 2.4.2.8). Catalysed by hypoxanthine phosphoribosyltransferase: hprt1l, hprt1.
* IMP <=> GMP. IMP + Ammonia + NADP+ <=> GMP + NADPH + H+ (R01134, EC 1.7.1.7). Catalysed by GMP reductase: gmpr2 (133420333), gmpr (133461488).
* Dimethylallyl diphosphate <=> tRNA containing 6-isopentenyladenosine. Dimethylallyl diphosphate + tRNA adenine <=> Diphosphate + tRNA containing 6-isopentenyladenosine (R01122, EC 2.5.1.75). Catalysed by tRNA dimethylallyltransferase: trit1 (133461151).
* 3-Methyl-2-oxobutanoic acid <=> [Dihydrolipoyllysine-residue (2-methylpropanoyl)transferase] S-(2-methylpropanoyl)dihydrolipoyllysine. 3-Methyl-2-oxobutanoic acid + Enzyme N6-(lipoyl)lysine <=> [Dihydrolipoyllysine-residue (2-methylpropanoyl)transferase] S-(2-methylpropanoyl)dihydrolipoyllysine + CO2 (R01701, EC 1.2.4.4). Catalysed by 2-oxoisovalerate dehydrogenase E1 component subunit alpha: bckdha; 2-oxoisovalerate dehydrogenase E1 component subunit beta: bckdhb.
* 2-Oxobutanoate <=> 2-(alpha-Hydroxypropyl)thiamine diphosphate. 2-Oxobutanoate + Thiamin diphosphate <=> 2-(alpha-Hydroxypropyl)thiamine diphosphate + CO2 (R10996, EC 1.2.4.4). Catalysed by 2-oxoisovalerate dehydrogenase E1 component subunit alpha: bckdha; 2-oxoisovalerate dehydrogenase E1 component subunit beta: bckdhb.
* 2-(alpha-Hydroxypropyl)thiamine diphosphate <=> Enzyme N6-(S-propyldihydrolipoyl)lysine. 2-(alpha-Hydroxypropyl)thiamine diphosphate + Enzyme N6-(lipoyl)lysine <=> Enzyme N6-(S-propyldihydrolipoyl)lysine + Thiamin diphosphate (R10997, EC 1.2.4.4). Catalysed by 2-oxoisovalerate dehydrogenase E1 component subunit alpha: bckdha; 2-oxoisovalerate dehydrogenase E1 component subunit beta: bckdhb.
* (S)-3-Methyl-2-oxopentanoic acid <=> [Dihydrolipoyllysine-residue (2-methylpropanoyl)transferase] S-(2-methylbutanoyl)dihydrolipoyllysine. (S)-3-Methyl-2-oxopentanoic acid + Enzyme N6-(lipoyl)lysine <=> [Dihydrolipoyllysine-residue (2-methylpropanoyl)transferase] S-(2-methylbutanoyl)dihydrolipoyllysine + CO2 (R04225, EC 1.2.4.4). Catalysed by 2-oxoisovalerate dehydrogenase E1 component subunit alpha: bckdha; 2-oxoisovalerate dehydrogenase E1 component subunit beta: bckdhb.
* (S)-2-Methylbutanoyl-CoA <=> [Dihydrolipoyllysine-residue (2-methylpropanoyl)transferase] S-(2-methylbutanoyl)dihydrolipoyllysine. (S)-2-Methylbutanoyl-CoA + Enzyme N6-(dihydrolipoyl)lysine <=> CoA + [Dihydrolipoyllysine-residue (2-methylpropanoyl)transferase] S-(2-methylbutanoyl)dihydrolipoyllysine (R03174, EC 2.3.1.168). Catalysed by 2-oxoisovalerate dehydrogenase E2 component (dihydrolipoyl transacylase): dbt.
* D-Fructose <=> D-Fructose 6-phosphate. ATP + D-Fructose <=> ADP + D-Fructose 6-phosphate (R00760, EC 2.7.1.1). Catalysed by hexokinase: 133448757, hk2, 133460046, 133463200, 133463209.
* D-Fructose <=> D-Fructose 1-phosphate. ATP + D-Fructose <=> ADP + D-Fructose 1-phosphate (R00866, EC 2.7.1.3). Catalysed by ketohexokinase: khk (133449590).
* D-Fructose 1-phosphate <=> Glycerone phosphate. D-Fructose 1-phosphate <=> Glycerone phosphate + D-Glyceraldehyde (R02568, EC 4.1.2.13). Catalysed by fructose-bisphosphate aldolase, class I: aldoab, aldoca, aldob, 133460090, aldocb.
* alpha-D-Glucose <=> beta-D-Glucose (R01602, EC 5.1.3.3). Catalysed by aldose 1-epimerase: galm.
* beta-D-Glucose <=> beta-D-Glucose 6-phosphate. ATP + beta-D-Glucose <=> ADP + beta-D-Glucose 6-phosphate (R01600, EC 2.7.1.1, 2.7.1.2). Catalysed by hexokinase: 133448757, hk2, 133460046, 133463200, 133463209; glucokinase: gck.
* beta-D-Glucose <=> beta-D-Glucose 6-phosphate. beta-D-Glucose + ADP <=> beta-D-Glucose 6-phosphate + AMP (R09086, EC 2.7.1.147). Catalysed by ADP-dependent glucokinase: adpgk, adpgk2.
* alpha-D-Glucose <=> Dextrin. Dextrin + H2O <=> D-Glucose + Dextrin (R01791, EC 3.2.1.3). Catalysed by maltase-glucoamylase: si (133441634).
* alpha-D-Glucose 6-phosphate <=> alpha-D-Glucose. alpha-D-Glucose 6-phosphate + H2O <=> alpha-D-Glucose + Orthophosphate (R01788, EC 3.1.3.9). Catalysed by glucose-6-phosphatase: g6pc1a.1 (133418878), g6pc3 (133419234), g6pc1a.2 (133419245), 133446452.
* (Man)1 (Ser/Thr)1 <=> (GlcNAc)1 (Man)1 (Ser/Thr)1. UDP-N-acetyl-D-glucosamine + G13027 <=> UDP + G13026 (R07619, EC 2.4.1.-). Catalysed by beta-1,2-N-acetylglucosaminyltransferase: pomgnt1 (133458708).
* (GlcNAc)1 (Man)1 (Ser/Thr)1 <=> (GlcNAc)2 (Man)1 (Ser/Thr)1. UDP-N-acetyl-D-glucosamine + G13026 <=> UDP + G13028 (R07621, EC 2.4.1.-). Catalysed by mannosyl alpha-1,6-glycoprotein beta-1,6-N-acetyl-glucosaminyltransferase, isozyme B: 133456470.
* CTP <=> CMP. CTP + H2O <=> CMP + Diphosphate (R00515, EC 3.6.1.9). Catalysed by ectonucleotide pyrophosphatase/phosphodiesterase family member 1/3: enpp1, 133460710.
* CMP <=> Cytidine. CMP + H2O <=> Cytidine + Orthophosphate (R00511, EC 3.1.3.5). Catalysed by 5'-nucleotidase: nt5c1aa, 133462460.
* Malonate <=> Malonyl-CoA. ATP + Malonate + CoA <=> AMP + Diphosphate + Malonyl-CoA (R12300, EC 6.2.1.76, 6.2.1.-). Catalysed by malonyl-CoA/methylmalonyl-CoA synthetase: acsf3.
* Uracil <=> Pseudouridine 5'-phosphate. Uracil + D-Ribose 5-phosphate <=> Pseudouridine 5'-phosphate + H2O (R01055, EC 4.2.1.70). Catalysed by pseudouridylate synthase / pseudouridine kinase: zgc:136858 (133444618).
